Organism: Mus musculus
Category: Metabolic
Propagated by homology from PW039479

Description
A triglyceride (TG, triacylglycerol, TAG, or triacylglyceride) is an ester derived from glycerol and three fatty acids. Triglycerides are the main constituents of body fat in humans and other animals, as well as vegetable fat. They are also present in the blood to enable the bidirectional transference of adipose fat and blood glucose from the liver, and are a major component of human skin oils. (Wikipedia) De novo biosynthesis of triglycerides is also known as the phosphatidic acid pathway, and it is mainly associated with the liver and adipose tissue. All membrane-localized enzymes are coloured dark green in the image. First, dihydroxyacetone phosphate (or glycerone phosphate) from glycolysis is used by the cytosolic enzyme glycerol-3-phosphate dehydrogenase [NAD(+)] to synthesize sn-glycerol 3-phosphate. Second, the mitochondrial outer membrane enzyme glycerol-3-phosphate acyltransferase esterifies an acyl-group to the sn-1 position of sn-glycerol 3-phosphate to form 1-acyl-sn-glycerol 3-phosphate (lysophosphatidic acid or LPA). The next three steps are localized to the endoplasmic reticulum membrane. The enzyme 1-acyl-sn-glycerol-3-phosphate acyltransferase converts LPA into phosphatidic acid (1,2-diacyl-sn-glycerol 3-phosphate) by esterifying an acyl-group to the sn-2 position of the glycerol backbone. Next, magnesium-dependent phosphatidate phosphatase catalyzes the conversion of phosphatidic acid into diacylglycerol. Last, the enzyme diacylglycerol O-acyltransferase synthesizes triacylglycerol from diacylglycerol and a fatty acyl-CoA.

Reactions among these elements
1. Dihydroxyacetone phosphate + NADH => Glycerol 3-phosphate + NAD; catalysed by Glycerol-3-phosphate dehydrogenase [NAD(+)], cytoplasmic (Gpd1)
2. Anteisoheneicosanoyl-CoA + Glycerol 3-phosphate => Coenzyme A + LysoPA(a-21:0/0:0); catalysed by Glycerol-3-phosphate acyltransferase (Gpam)
3. LysoPA(a-21:0/0:0) + Isooctadecanoyl-CoA => Coenzyme A + PA(a-21:0/i-18:0); catalysed by 1-Acyl-sn-glycerol-3-phosphate acyltransferase (Agpat2)
4. PA(a-21:0/i-18:0) + Water => DG(a-21:0/i-18:0/0:0) + Phosphate; catalysed by Phosphatidate phosphatase (Lpin1)
5. DG(a-21:0/i-18:0/0:0) + Anteisopentadecanoyl-CoA => TG(a-21:0/i-18:0/a-15:0) + Coenzyme A; catalysed by Diacylglycerol O-acyltransferase

Proteins
Glycerol-3-phosphate dehydrogenase [NAD(+)], cytoplasmic (Gpd1, P13707)

Metabolites
Anteisoheneicosanoyl-CoA; Anteisopentadecanoyl-CoA; Coenzyme A; DG(a-21:0/i-18:0/0:0); Dihydroxyacetone phosphate; Glycerol 3-phosphate; Hydrogen Ion; Isooctadecanoyl-CoA; LysoPA(a-21:0/0:0); NAD; NADH; PA(a-21:0/i-18:0); Phosphate; TG(a-21:0/i-18:0/a-15:0); Water

Pathway: De Novo Triacylglycerol Biosynthesis TG(a-21:0/i-18:0/a-15:0) (PW148253)